tropane alkaloids biosynthesis in an organism or community that the file does not name
Subsystem of filtered-Reactions.tbl (DriesClose/Validation-PaRMMoSaHN), a genome-scale metabolic model of an organism or community that the file does not name. It holds 3 reactions and 3 genes.

reaction | equation | compartment | EC | gene rule | PMID
rxn00493_c0: L-Phenylalanine:2-oxoglutarate aminotransferase | 2-Oxoglutarate + L-Phenylalanine <=> L-Glutamate + Phenylpyruvate | cytosol | 2.6.1.1, 2.6.1.57, 2.6.1.27 | EGBHEG_00200 or EGBHEG_09735 or EGBHEG_10665 | -
rxn00527_c0: L-Tyrosine:2-oxoglutarate aminotransferase | 2-Oxoglutarate + L-Tyrosine <=> L-Glutamate + p-hydroxyphenylpyruvate | cytosol | 2.6.1.1 | EGBHEG_00200 or EGBHEG_09735 or EGBHEG_10665 | -
rxn01270_c0: L-arogenate:2-oxoglutarate aminotransferase | Oxaloacetate + Pretyrosine <=> L-Aspartate + Prephenate | cytosol | 2.6.1.78 | EGBHEG_00200 or EGBHEG_09735 or EGBHEG_10665 | -

Genes: EGBHEG_00200, EGBHEG_09735, EGBHEG_10665